A KEGG organism pathway
Organism: Dyella sp. M7H15-1 (Prokaryotes > Bacteria > other Gammaproteobacteria > Dyella) (part 7 of 7)
Projected from a reference pathway through KEGG orthologs, so not all of it need apply to this organism.

Further reactions:
  5,6,7,8-Tetrahydromethanopterin + Formaldehyde <=> 5,10-Methylenetetrahydromethanopterin. 5,6,7,8-Tetrahydromethanopterin + Formaldehyde <=> 5,10-Methylenetetrahydromethanopterin + H2O (R08058, EC 4.2.1.147). Catalysed by 5,6,7,8-tetrahydromethanopterin hydro-lyase: fae (EO087_01975).
  Propanoate <=> Propanoyl-CoA. ATP + Propanoate + CoA <=> AMP + Diphosphate + Propanoyl-CoA (R00925, EC 6.2.1.1). Catalysed by acetyl-CoA synthetase: acs.
  D-Tagatose 6-phosphate <=> D-Tagatose 1,6-bisphosphate. D-Tagatose 6-phosphate + ATP <=> D-Tagatose 1,6-bisphosphate + ADP (R03236, EC 2.7.1.11). Catalysed by ATP-dependent phosphofructokinase / diphosphate-dependent phosphofructokinase: EO087_09090.
  myo-Inositol 4-phosphate <=> myo-Inositol. myo-Inositol 4-phosphate + H2O <=> myo-Inositol + Orthophosphate (R01186, EC 3.1.3.25). Catalysed by myo-inositol-1(or 4)-monophosphatase: EO087_04010.
  N-Carbamoylputrescine <=> Putrescine. N-Carbamoylputrescine + H2O <=> Putrescine + CO2 + Ammonia (R01152, EC 3.5.1.53). Catalysed by N-carbamoylputrescine amidase: EO087_00765.
  3,4-Dihydroxymandelaldehyde <=> 3,4-Dihydroxyphenylethyleneglycol. 3,4-Dihydroxyphenylethyleneglycol + NAD+ <=> 3,4-Dihydroxymandelaldehyde + NADH + H+ (R04880, EC 1.1.1.1). Catalysed by S-(hydroxymethyl)glutathione dehydrogenase / alcohol dehydrogenase: EO087_04100.
  Creatinine <=> Creatine. Creatinine + H2O <=> Creatine (R01884, EC 3.5.2.10). Catalysed by creatinine amidohydrolase: EO087_02640.
  L-Glutamate 5-semialdehyde <=> L-Glutamate. L-Glutamate 5-semialdehyde + NAD+ + H2O <=> L-Glutamate + NADH + H+ (R00245, EC 1.2.1.88). Catalysed by RHH-type transcriptional regulator, proline utilization regulon repressor / proline dehydrogenase / delta 1-pyrroline-5-carboxylate dehydrogenase: putA.
  3'-Phosphoadenylyl sulfate <=> Adenylyl sulfate. 3'-Phosphoadenylyl sulfate + H2O <=> Adenylyl sulfate + Orthophosphate (R00508, EC 3.1.3.7). Catalysed by 3'(2'), 5'-bisphosphate nucleotidase: cysQ (EO087_14840).
  sn-Glycerol 3-phosphate <=> Glycerone phosphate. sn-Glycerol 3-phosphate + NAD+ <=> Glycerone phosphate + NADH + H+ (R00842, EC 1.1.1.94). Catalysed by glycerol-3-phosphate dehydrogenase (NAD(P)+): EO087_13945.
  sn-Glycerol 3-phosphate <=> Glycerone phosphate. sn-Glycerol 3-phosphate + NADP+ <=> Glycerone phosphate + NADPH + H+ (R00844, EC 1.1.1.94). Catalysed by glycerol-3-phosphate dehydrogenase (NAD(P)+): EO087_13945.
  sn-Glycerol 3-phosphate <=> Glycerol. ATP + Glycerol <=> ADP + sn-Glycerol 3-phosphate (R00847, EC 2.7.1.30). Catalysed by glycerol kinase: glpK (EO087_08770).
  sn-Glycerol 3-phosphate <=> Glycerone phosphate. sn-Glycerol 3-phosphate + FAD <=> Glycerone phosphate + FADH2 (R00848, EC 1.1.5.3). Catalysed by glycerol-3-phosphate dehydrogenase: EO087_08780.
  1-Organyl-2-lyso-sn-glycero-3-phosphocholine <=> 1-Radyl-2-acyl-sn-glycero-3-phosphocholine. 1-Radyl-2-acyl-sn-glycero-3-phosphocholine + H2O <=> 1-Organyl-2-lyso-sn-glycero-3-phosphocholine + Carboxylate (R07387, EC 3.1.1.4). Catalysed by phospholipase A1/A2: EO087_03025.
  1,2-Diacyl-sn-glycerol <=> Phosphatidate. ATP + 1,2-Diacyl-sn-glycerol <=> ADP + Phosphatidate (R02240, EC 2.7.1.107). Catalysed by diacylglycerol kinase (ATP): EO087_14925.
  N-Acetyl-D-glucosamine 6-phosphate <=> D-Glucosamine 6-phosphate. N-Acetyl-D-glucosamine 6-phosphate + H2O <=> D-Glucosamine 6-phosphate + Acetate (R02059, EC 3.5.1.25). Catalysed by N-acetylglucosamine-6-phosphate deacetylase: nagA (EO087_10760).
  3-(Methylthio)propanoate <=> 1,2-Dihydroxy-5-(methylthio)pent-1-en-3-one. 1,2-Dihydroxy-5-(methylthio)pent-1-en-3-one + Oxygen <=> 3-(Methylthio)propanoate + Formate + CO (R07363, EC 1.13.11.53). Catalysed by 1,2-dihydroxy-3-keto-5-methylthiopentene dioxygenase: EO087_05120.
  CDP-diacylglycerol <=> Phosphatidylglycerophosphate. CDP-diacylglycerol + sn-Glycerol 3-phosphate <=> CMP + Phosphatidylglycerophosphate (R01801, EC 2.7.8.5). Catalysed by CDP-diacylglycerol---glycerol-3-phosphate 3-phosphatidyltransferase: pgsA (EO087_05935).
  CDP-diacylglycerol + Phosphatidylglycerol <=> Cardiolipin. Phosphatidylglycerol + CDP-diacylglycerol <=> Cardiolipin + CMP (R02030, EC 2.7.8.41). Catalysed by cardiolipin synthase (CMP-forming): EO087_01525.
  Cardiolipin <=> Phosphatidylglycerol. 2 Phosphatidylglycerol <=> Cardiolipin + Glycerol (R07390, EC 2.7.8.-). Catalysed by cardiolipin synthase A/B: cls (EO087_02825).
  Cardiolipin <=> Phosphatidylglycerol. Phosphatidylglycerol + Phosphatidylethanolamine <=> Cardiolipin + Ethanolamine (R11062, EC 2.7.8.-). Catalysed by cardiolipin synthase C: family.
  D-Glucose 6-phosphate <=> D-Glucose. ATP + D-Glucose <=> ADP + D-Glucose 6-phosphate (R00299, EC 2.7.1.2). Catalysed by glucokinase: glk.
  D-Glucose 6-phosphate <=> D-Fructose 6-phosphate (R00771, EC 5.3.1.9). Catalysed by glucose-6-phosphate isomerase: EO087_11270.
  Glutathione <=> Cys-Gly. Glutathione + H2O <=> Cys-Gly + L-Glutamate (R00494, EC 3.4.19.13). Catalysed by gamma-glutamyltranspeptidase / glutathione hydrolase: ggt (EO087_02745).
  Cys-Gly <=> Glycine + L-Cysteine. Cys-Gly + H2O <=> L-Cysteine + Glycine (R00899, EC 3.4.11.1, 3.4.11.2). Catalysed by leucyl aminopeptidase: EO087_09930, EO087_14470; aminopeptidase N: EO087_09255.
  Glutathione <=> (5-L-Glutamyl)-L-amino acid. Glutathione + L-Amino acid <=> Cys-Gly + (5-L-Glutamyl)-L-amino acid (R01262, EC 2.3.2.2). Catalysed by gamma-glutamyltranspeptidase / glutathione hydrolase: ggt.
  Glutathione <=> R-S-Glutathione. RX + Glutathione <=> Halide + R-S-Glutathione (R03522, EC 2.5.1.18). Catalysed by glutathione S-transferase: EO087_09765, EO087_11900, EO087_14860.
  R-S-Glutathione <=> R-S-Cysteinylglycine. R-S-Glutathione + H2O <=> R-S-Cysteinylglycine + L-Glutamate (R03916, EC 2.3.2.2). Catalysed by gamma-glutamyltranspeptidase / glutathione hydrolase: ggt.
  R-S-Cysteinylglycine <=> S-Substituted L-cysteine. R-S-Cysteinylglycine + H2O <=> S-Substituted L-cysteine + Glycine (R04951, EC 3.4.11.1, 3.4.11.2). Catalysed by leucyl aminopeptidase: EO087_09930, EO087_14470; aminopeptidase N: EO087_09255.
  Glutathione disulfide <=> Glutathione. 2 Glutathione + NADP+ <=> Glutathione disulfide + NADPH + H+ (R00115, EC 1.8.1.7). Catalysed by glutathione reductase (NADPH): EO087_08420.
  Glutathione disulfide <=> Glutathione. Hydrogen peroxide + 2 Glutathione <=> Glutathione disulfide + 2 H2O (R00274, EC 1.11.1.9). Catalysed by glutathione peroxidase: EO087_03015.
  Glutathione disulfide <=> Glutathione. 2 Glutathione + ROOH <=> Glutathione disulfide + H2O + ROH (R12578, EC 1.11.1.27). Catalysed by glutaredoxin/glutathione-dependent peroxiredoxin: EO087_07490.
  L-Fuculose 1-phosphate <=> Glycerone phosphate. L-Fuculose 1-phosphate <=> Glycerone phosphate + (S)-Lactaldehyde (R02262, EC 4.1.2.17). Catalysed by L-fuculose-phosphate aldolase: EO087_02585, EO087_09360.
  Nitroalkane <=> Nitrite. Ethylnitronate + Oxygen + Reduced FMN <=> Acetaldehyde + Nitrite + FMN + H2O (R00025, EC 1.13.12.16). Catalysed by nitronate monooxygenase: EO087_07210.
  Peptide <=> L-Proline. Peptide + H2O <=> L-Proline + Peptide (R00135, EC 3.4.11.5). Catalysed by proline iminopeptidase: pip (EO087_08095).
  4-Hydroxy-2-oxoglutarate <=> Glyoxylate. 4-Hydroxy-2-oxoglutarate <=> Pyruvate + Glyoxylate (R00470, EC 4.1.3.42). Catalysed by 2-dehydro-3-deoxyphosphogluconate aldolase / (4S)-4-hydroxy-2-oxoglutarate aldolase: eda.
  L-Asparagine <=> L-Aspartate. L-Asparagine + H2O <=> L-Aspartate + Ammonia (R00485, EC 3.5.1.1). Catalysed by L-asparaginase: EO087_04890.
  L-Asparagine <=> L-Aspartate. ATP + L-Aspartate + L-Glutamine + H2O <=> AMP + Diphosphate + L-Asparagine + L-Glutamate (R00578, EC 6.3.5.4). Catalysed by asparagine synthase (glutamine-hydrolysing): asnB (EO087_12250).
  ITP <=> IMP. ITP + H2O <=> IMP + Diphosphate (R00720, EC 3.6.1.66). Catalysed by XTP/dITP diphosphohydrolase: rdgB; nucleoside triphosphate diphosphatase: EO087_14845.
  ITP <=> IDP. ATP + IDP <=> ADP + ITP (R00722, EC 2.7.4.6). Catalysed by nucleoside-diphosphate kinase: EO087_00915.
  Ethanol <=> Acetaldehyde. Ethanol + NAD+ <=> Acetaldehyde + NADH + H+ (R00754, EC 1.1.1.1). Catalysed by S-(hydroxymethyl)glutathione dehydrogenase / alcohol dehydrogenase: EO087_04100.
  D-Ribose <=> D-Ribose 5-phosphate. ATP + D-Ribose <=> ADP + D-Ribose 5-phosphate (R01051, EC 2.7.1.15). Catalysed by ribokinase: rbsK (EO087_11795).
  ADP-ribose <=> D-Ribose 5-phosphate. ADP-ribose + H2O <=> AMP + D-Ribose 5-phosphate (R01054, EC 3.6.1.13, 3.6.1.-). Catalysed by ADP-ribose diphosphatase: EO087_02760; ADP compounds hydrolase: nudE (EO087_14835).
  2-Oxosuccinamate <=> Oxaloacetate. 2-Oxosuccinamate + H2O <=> Oxaloacetate + Ammonia (R00348, EC 3.5.1.3). Catalysed by omega-amidase: EO087_06735.
  Cob(I)alamin <=> Cobamide coenzyme. ATP + Cob(I)alamin <=> Triphosphate + Cobamide coenzyme (R01492, EC 2.5.1.17). Catalysed by cob(I)alamin adenosyltransferase: EO087_08810.
  Deoxycytidine <=> dCMP. dCMP + H2O <=> Deoxycytidine + Orthophosphate (R01664, EC 3.1.3.5). Catalysed by 5'-nucleotidase: EO087_07120; 5'/3'-nucleotidase: surE.
  Pyridoxal <=> Pyridoxamine. Pyridoxamine + H2O + Oxygen <=> Pyridoxal + Ammonia + Hydrogen peroxide (R01710, EC 1.4.3.5). Catalysed by pyridoxamine 5'-phosphate oxidase: pdxH.
  Pyridoxal <=> Pyridoxine. Pyridoxine + Oxygen <=> Pyridoxal + Hydrogen peroxide (R01711, EC 1.4.3.5). Catalysed by pyridoxamine 5'-phosphate oxidase: pdxH.
  (R)-S-Lactoylglutathione <=> (R)-Lactate. (R)-S-Lactoylglutathione + H2O <=> Glutathione + (R)-Lactate (R01736, EC 3.1.2.6). Catalysed by hydroxyacylglutathione hydrolase: gloB (EO087_06645).
  O-Acetyl-L-homoserine <=> L-Homoserine. Acetyl-CoA + L-Homoserine <=> CoA + O-Acetyl-L-homoserine (R01776, EC 2.3.1.31). Catalysed by homoserine O-acetyltransferase/O-succinyltransferase: EO087_08020, EO087_14170.
  O-Acetyl-L-homoserine <=> L-Homocysteine. O-Acetyl-L-homoserine + Thiosulfate + Thioredoxin + H+ <=> L-Homocysteine + Sulfite + Thioredoxin disulfide + Acetate (R02026). Catalysed by cystathionine gamma-synthase: metB.
  (S)-Lactaldehyde <=> (S)-Lactate. (S)-Lactaldehyde + NAD+ + H2O <=> (S)-Lactate + NADH + H+ (R01446, EC 1.2.1.22). Catalysed by lactaldehyde dehydrogenase / glycolaldehyde dehydrogenase: aldA.
  Arachidonate <=> Phosphatidylcholine. Phosphatidylcholine + H2O <=> 1-Acyl-sn-glycero-3-phosphocholine + Arachidonate (R01317, EC 3.1.1.4). Catalysed by phospholipase A1/A2: EO087_03025.
  Nicotinamide-beta-riboside <=> Nicotinamide D-ribonucleotide. Nicotinamide D-ribonucleotide + H2O <=> Nicotinamide-beta-riboside + Orthophosphate (R02323, EC 3.1.3.5). Catalysed by 5'-nucleotidase: EO087_07120; 5'/3'-nucleotidase: surE.
  Nicotinamide D-ribonucleotide <=> NAD+. NAD+ + H2O <=> AMP + Nicotinamide D-ribonucleotide (R00103, EC 3.6.1.22, 3.6.1.9). Catalysed by NAD+ diphosphatase: EO087_12440; nucleoside triphosphate diphosphatase: EO087_14845.
  Nicotinamide D-ribonucleotide <=> NAD+. ATP + Nicotinamide D-ribonucleotide <=> Diphosphate + NAD+ (R00137, EC 2.7.7.18). Catalysed by nicotinate-nucleotide adenylyltransferase: EO087_09820.
  Nicotinamide D-ribonucleotide <=> Nicotinate D-ribonucleotide. Nicotinamide D-ribonucleotide + H2O <=> Nicotinate D-ribonucleotide + Ammonia (R02322, EC 3.5.1.42). Catalysed by nicotinamide-nucleotide amidase: EO087_03965.
  Deoxyuridine <=> dUMP. dUMP + H2O <=> Deoxyuridine + Orthophosphate (R02102, EC 3.1.3.5). Catalysed by 5'-nucleotidase: EO087_07120; 5'/3'-nucleotidase: surE.
  (R)-S-Lactoylglutathione <=> Methylglyoxal. (R)-S-Lactoylglutathione <=> Glutathione + Methylglyoxal (R02530, EC 4.4.1.5). Catalysed by lactoylglutathione lyase: EO087_09020.
  beta-D-Fructose 6-phosphate <=> alpha-D-Glucose 6-phosphate. alpha-D-Glucose 6-phosphate <=> beta-D-Fructose 6-phosphate (R02740, EC 5.3.1.9). Catalysed by glucose-6-phosphate isomerase: EO087_11270.
  2-Deoxy-D-ribose 5-phosphate <=> Deoxyribose. 2-Deoxy-D-ribose 5-phosphate + ADP <=> Deoxyribose + ATP (R02750, EC 2.7.1.15). Catalysed by ribokinase: rbsK.
  3-Oxoacyl-[acyl-carrier protein] <=> (3R)-3-Hydroxyacyl-[acyl-carrier protein]. (3R)-3-Hydroxyacyl-[acyl-carrier protein] + NADP+ <=> 3-Oxoacyl-[acyl-carrier protein] + NADPH + H+ (R02767, EC 1.1.1.100). Catalysed by 3-oxoacyl-[acyl-carrier protein] reductase: fabG, EO087_08390, EO087_14975, EO087_15655.
  (3R)-3-Hydroxyacyl-[acyl-carrier protein] <=> trans-2,3-Dehydroacyl-[acyl-carrier protein]. (3R)-3-Hydroxyacyl-[acyl-carrier protein] <=> trans-2,3-Dehydroacyl-[acyl-carrier protein] + H2O (R10208, EC 4.2.1.59). Catalysed by 3-hydroxyacyl-[acyl-carrier-protein] dehydratase: fabZ, EO087_10945.
  UDP-N-acetylmuramoyl-L-alanyl-gamma-D-glutamyl-L-lysine <=> UDPMurNAc(oyl-L-Ala-D-gamma-Glu-L-Lys-D-Ala-D-Ala). ATP + UDP-N-acetylmuramoyl-L-alanyl-gamma-D-glutamyl-L-lysine + D-Alanyl-D-alanine <=> ADP + Orthophosphate + UDPMurNAc(oyl-L-Ala-D-gamma-Glu-L-Lys-D-Ala-D-Ala) (R04573, EC 6.3.2.10). Catalysed by UDP-N-acetylmuramoyl-tripeptide--D-alanyl-D-alanine ligase: EO087_08915.
  UDPMurNAc(oyl-L-Ala-D-gamma-Glu-L-Lys-D-Ala-D-Ala) <=> MurAc(oyl-L-Ala-D-gamma-Glu-L-Lys-D-Ala-D-Ala)-diphospho-undecaprenol. UDPMurNAc(oyl-L-Ala-D-gamma-Glu-L-Lys-D-Ala-D-Ala) + di-trans,poly-cis-Undecaprenyl phosphate <=> UMP + MurAc(oyl-L-Ala-D-gamma-Glu-L-Lys-D-Ala-D-Ala)-diphospho-undecaprenol (R05629, EC 2.7.8.13). Catalysed by phospho-N-acetylmuramoyl-pentapeptide-transferase: EO087_08910.
  MurAc(oyl-L-Ala-D-gamma-Glu-L-Lys-D-Ala-D-Ala)-diphospho-undecaprenol <=> Undecaprenyl-diphospho-N-acetylmuramoyl-(N-acetylglucosamine)-L-alanyl-gamma-D-glutamyl-L-lysyl-D-alanyl-D-alanine. MurAc(oyl-L-Ala-D-gamma-Glu-L-Lys-D-Ala-D-Ala)-diphospho-undecaprenol + UDP-N-acetyl-alpha-D-glucosamine <=> Undecaprenyl-diphospho-N-acetylmuramoyl-(N-acetylglucosamine)-L-alanyl-gamma-D-glutamyl-L-lysyl-D-alanyl-D-alanine + UDP (R05662, EC 2.4.1.227). Catalysed by UDP-N-acetylglucosamine--N-acetylmuramyl-(pentapeptide) pyrophosphoryl-undecaprenol N-acetylglucosamine transferase: murG.
  XTP <=> Xanthosine 5'-phosphate. XTP + H2O <=> Xanthosine 5'-phosphate + Diphosphate (R02720, EC 3.6.1.66). Catalysed by XTP/dITP diphosphohydrolase: rdgB.
  Pantetheine <=> Pantetheine 4'-phosphate. ATP + Pantetheine <=> ADP + Pantetheine 4'-phosphate (R02971, EC 2.7.1.33). Catalysed by type III pantothenate kinase: EO087_01655.
  Leukotriene B4 <=> Leukotriene A4. Leukotriene A4 + H2O <=> Leukotriene B4 (R03057, EC 3.3.2.6). Catalysed by leukotriene-A4 hydrolase: EO087_11140.
  UDP-N-acetylmuramoyl-L-alanine <=> UDP-N-acetylmuramate. ATP + UDP-N-acetylmuramate + L-Alanine <=> ADP + Orthophosphate + UDP-N-acetylmuramoyl-L-alanine (R03193, EC 6.3.2.8). Catalysed by UDP-N-acetylmuramate--alanine ligase: EO087_08895.
  O-Acetyl-L-homoserine <=> L-Cystathionine. O-Acetyl-L-homoserine + L-Cysteine <=> L-Cystathionine + Acetate (R03217, EC 2.5.1.48). Catalysed by cystathionine gamma-synthase: metB.
  2-Carboxy-2,5-dihydro-5-oxofuran-2-acetate <=> 2-Oxo-2,3-dihydrofuran-5-acetate. 2-Carboxy-2,5-dihydro-5-oxofuran-2-acetate <=> 2-Oxo-2,3-dihydrofuran-5-acetate + CO2 (R03470, EC 4.1.1.44). Catalysed by 4-carboxymuconolactone decarboxylase: EO087_01425.
  2',3'-Cyclic AMP <=> 3'-AMP. 2',3'-Cyclic AMP + H2O <=> 3'-AMP (R03537, EC 3.1.4.16). Catalysed by 2',3'-cyclic-nucleotide 2'-phosphodiesterase / 3'-nucleotidase: EO087_10770.
  3'-AMP <=> Adenosine. 3'-AMP + H2O <=> Adenosine + Orthophosphate (R01562, EC 3.1.3.6). Catalysed by 2',3'-cyclic-nucleotide 2'-phosphodiesterase / 3'-nucleotidase: EO087_10770; 5'/3'-nucleotidase: surE.
  2',3'-Cyclic UMP <=> 3'-UMP. 2',3'-Cyclic UMP + H2O <=> 3'-UMP (R03538, EC 3.1.4.16). Catalysed by 2',3'-cyclic-nucleotide 2'-phosphodiesterase / 3'-nucleotidase: EO087_10770.
  3'-UMP <=> Uridine. 3'-UMP + H2O <=> Uridine + Orthophosphate (R01877, EC 3.1.3.6). Catalysed by 2',3'-cyclic-nucleotide 2'-phosphodiesterase / 3'-nucleotidase: EO087_10770; 5'/3'-nucleotidase: surE.
  Carbamate <=> Carbamoyl phosphate. ATP + Carbamate <=> ADP + Carbamoyl phosphate (R01395, EC 6.3.5.5). Catalysed by carbamoyl-phosphate synthase large subunit: carB; carbamoyl-phosphate synthase small subunit: carA.
  L-Selenocysteine <=> L-Alanine + Hydrogen selenide. L-Selenocysteine + Reduced acceptor <=> Hydrogen selenide + L-Alanine + Acceptor (R03599, EC 4.4.1.16). Catalysed by cysteine desulfurase / selenocysteine lyase: EO087_01125.
  Linoleate <=> Phosphatidylcholine. Phosphatidylcholine + H2O <=> 1-Acyl-sn-glycero-3-phosphocholine + Linoleate (R07064, EC 3.1.1.4). Catalysed by phospholipase A1/A2: EO087_03025.
  Glutaminyl-tRNA <=> L-Glutamine. ATP + L-Glutamine + tRNA(Gln) <=> AMP + Diphosphate + Glutaminyl-tRNA (R03652, EC 6.1.1.18). Catalysed by glutaminyl-tRNA synthetase: EO087_15000.
  Phylloquinone <=> Phylloquinol. Phylloquinone + NADH + H+ <=> Phylloquinol + NAD+ (R03816, EC 1.6.5.2). Catalysed by NAD(P)H dehydrogenase (quinone): EO087_15120.
  2',3'-Cyclic CMP <=> 3'-CMP. 2',3'-Cyclic CMP + H2O <=> 3'-CMP (R03929, EC 3.1.4.16). Catalysed by 2',3'-cyclic-nucleotide 2'-phosphodiesterase / 3'-nucleotidase: EO087_10770.
  3'-CMP <=> Cytidine. 3'-CMP + H2O <=> Cytidine + Orthophosphate (R02370, EC 3.1.3.6). Catalysed by 2',3'-cyclic-nucleotide 2'-phosphodiesterase / 3'-nucleotidase: EO087_10770; 5'/3'-nucleotidase: surE.
  3-Hydroxyisovaleryl-CoA <=> 3-Methylcrotonyl-CoA. 3-Hydroxyisovaleryl-CoA <=> 3-Methylcrotonyl-CoA + H2O (R04137, EC 4.2.1.17). Catalysed by 3-hydroxyacyl-CoA dehydrogenase / enoyl-CoA hydratase / 3-hydroxybutyryl-CoA epimerase: EO087_14565.
  (2S,3S)-3-Hydroxy-2-methylbutanoyl-CoA <=> 2-Methylacetoacetyl-CoA. (2S,3S)-3-Hydroxy-2-methylbutanoyl-CoA + NAD+ <=> 2-Methylacetoacetyl-CoA + NADH + H+ (R04203, EC 1.1.1.35). Catalysed by 3-hydroxyacyl-CoA dehydrogenase / enoyl-CoA hydratase / 3-hydroxybutyryl-CoA epimerase: EO087_14565.
  (2S,3S)-3-Hydroxy-2-methylbutanoyl-CoA <=> 2-Methylbut-2-enoyl-CoA. (2S,3S)-3-Hydroxy-2-methylbutanoyl-CoA <=> 2-Methylbut-2-enoyl-CoA + H2O (R04204, EC 4.2.1.17). Catalysed by 3-hydroxyacyl-CoA dehydrogenase / enoyl-CoA hydratase / 3-hydroxybutyryl-CoA epimerase: EO087_14565.
  O-1-Alk-1-enyl-2-acyl-sn-glycero-3-phosphoethanolamine <=> 1-Alkenyl-2-acylglycerol. O-1-Alk-1-enyl-2-acyl-sn-glycero-3-phosphoethanolamine + H2O <=> 1-Alkenyl-2-acylglycerol + Ethanolamine phosphate (R07381, EC 3.1.4.3). Catalysed by phospholipase C: EO087_09870, EO087_10465.
  Phenylpropanoate <=> cis-3-(Carboxy-ethyl)-3,5-cyclo-hexadiene-1,2-diol. Phenylpropanoate + Oxygen + NADH + H+ <=> cis-3-(Carboxy-ethyl)-3,5-cyclo-hexadiene-1,2-diol + NAD+ (R06782, EC 1.14.12.19). Catalysed by 3-phenylpropionate/trans-cinnamate dioxygenase ferredoxin component: EO087_15510.
  Se-Methyl-L-selenocysteine <=> Methaneselenol. Se-Methyl-L-selenocysteine + H2O <=> Pyruvate + Ammonia + Methaneselenol (R09366, EC 4.4.1.1). Catalysed by cystathionine gamma-lyase: EO087_14105.
  L-Selenocysteine <=> L-Selenocystathionine. O-Phosphorylhomoserine + L-Selenocysteine <=> L-Selenocystathionine + Orthophosphate (R04944, EC 2.5.1.48). Catalysed by cystathionine gamma-synthase: metB.
  Selenohomocysteine <=> L-Selenomethionine. Selenohomocysteine + 5-Methyltetrahydropteroyltri-L-glutamate <=> L-Selenomethionine + Tetrahydropteroyltri-L-glutamate (R09365, EC 2.1.1.13). Catalysed by 5-methyltetrahydrofolate--homocysteine methyltransferase: metH, EO087_01600.
  L-Selenomethionine <=> Methaneselenol. L-Selenomethionine + H2O <=> Methaneselenol + Ammonia + 2-Oxobutanoate (R04770, EC 4.4.1.1). Catalysed by cystathionine gamma-lyase: EO087_14105.
  L-Selenomethionine <=> Selenomethionyl-tRNA(Met). ATP + L-Selenomethionine + tRNA(Met) <=> AMP + Diphosphate + Selenomethionyl-tRNA(Met) (R04773, EC 6.1.1.10). Catalysed by methionyl-tRNA synthetase: EO087_02170.
  L-Selenocysteine <=> L-Selenocystathionine. O-Succinyl-L-homoserine + L-Selenocysteine <=> L-Selenocystathionine + Succinate (R04946, EC 2.5.1.48). Catalysed by cystathionine gamma-synthase: metB.
  2',3'-Cyclic GMP <=> Guanosine 3'-phosphate. 2',3'-Cyclic GMP + H2O <=> Guanosine 3'-phosphate (R05135, EC 3.1.4.16). Catalysed by 2',3'-cyclic-nucleotide 2'-phosphodiesterase / 3'-nucleotidase: EO087_10770.
  Guanosine 3'-phosphate <=> Guanosine. Guanosine 3'-phosphate + H2O <=> Guanosine + Orthophosphate (R02148, EC 3.1.3.6). Catalysed by 2',3'-cyclic-nucleotide 2'-phosphodiesterase / 3'-nucleotidase: EO087_10770; 5'/3'-nucleotidase: surE.
  trans-3-Chloroallyl aldehyde <=> trans-3-Chloro-2-propene-1-ol. trans-3-Chloro-2-propene-1-ol + NAD+ <=> trans-3-Chloroallyl aldehyde + NADH + H+ (R05233, EC 1.1.1.1). Catalysed by S-(hydroxymethyl)glutathione dehydrogenase / alcohol dehydrogenase: EO087_04100.
  cis-3-Chloroallyl aldehyde <=> cis-3-Chloro-2-propene-1-ol. cis-3-Chloro-2-propene-1-ol + NAD+ <=> cis-3-Chloroallyl aldehyde + NADH + H+ (R05234, EC 1.1.1.1). Catalysed by S-(hydroxymethyl)glutathione dehydrogenase / alcohol dehydrogenase: EO087_04100.
  L-Allothreonine <=> Glycine. L-Allothreonine <=> Glycine + Acetaldehyde (R06171, EC 4.1.2.48). Catalysed by threonine aldolase: EO087_06890.
  1-(1-Alkenyl)-sn-glycero-3-phosphoethanolamine <=> O-1-Alk-1-enyl-2-acyl-sn-glycero-3-phosphoethanolamine. O-1-Alk-1-enyl-2-acyl-sn-glycero-3-phosphoethanolamine + H2O <=> 1-(1-Alkenyl)-sn-glycero-3-phosphoethanolamine + Carboxylate (R07379, EC 3.1.1.4). Catalysed by phospholipase A1/A2: EO087_03025.
  Linamarin <=> Acetone cyanohydrin. Linamarin + H2O <=> Acetone cyanohydrin + beta-D-Glucose (R10040, EC 3.2.1.21). Catalysed by beta-glucosidase: EO087_07340.
  (S)-2-Aminobutanoate <=> 2-Oxobutanoate. (S)-2-Aminobutanoate + 2-Oxoglutarate <=> 2-Oxobutanoate + L-Glutamate (R10991, EC 2.6.1.42). Catalysed by branched-chain amino acid aminotransferase: EO087_14195.
  (S)-2-Aminobutanoate <=> gamma-L-Glutamyl-L-2-aminobutyrate. ATP + L-Glutamate + (S)-2-Aminobutanoate <=> ADP + Orthophosphate + gamma-L-Glutamyl-L-2-aminobutyrate (R10993, EC 6.3.2.2). Catalysed by glutamate---cysteine ligase: EO087_10630.
  gamma-L-Glutamyl-L-2-aminobutyrate <=> Ophthalmate. ATP + gamma-L-Glutamyl-L-2-aminobutyrate + Glycine <=> ADP + Orthophosphate + Ophthalmate (R10994, EC 6.3.2.3). Catalysed by glutathione synthase: gshB.
  H. pylori KDO2-lipid IVA <=> Stearoyl-KDO2-lipid IVA. Octadecanoyl-[acyl-carrier protein] + H. pylori KDO2-lipid IVA <=> Stearoyl-KDO2-lipid IVA + Acyl-carrier protein (R12193, EC 2.3.1.-). Catalysed by Kdo2-lipid IVA lauroyltransferase/acyltransferase: lpxL.
  UDP-N-acetylmuramoyl-L-alanine <=> UDP-N-acetyl-alpha-D-muramoyl-L-alanyl-L-glutamate. ATP + UDP-N-acetylmuramoyl-L-alanine + L-Glutamate <=> ADP + Orthophosphate + UDP-N-acetyl-alpha-D-muramoyl-L-alanyl-L-glutamate (R12272, EC 6.3.2.53). Catalysed by UDP-N-acetylmuramoyl-L-alanine---L-glutamate ligase: EO087_15600.
  UDP-N-acetyl-alpha-D-muramoyl-L-alanyl-L-glutamate <=> UDP-N-acetylmuramoyl-L-alanyl-D-glutamate. ATP + UDP-N-acetyl-alpha-D-muramoyl-L-alanyl-L-glutamate + H2O <=> AMP + Diphosphate + UDP-N-acetylmuramoyl-L-alanyl-D-glutamate (R12271, EC 5.1.1.23). Catalysed by UDP-N-acetyl-alpha-D-muramoyl-L-alanyl-L-glutamate epimerase: EO087_15595.
  Daidzin <=> Daidzein. Daidzin + H2O <=> Daidzein + beta-D-Glucose (R13051, EC 3.2.1.21). Catalysed by beta-glucosidase: EO087_07340.
  Acyl-[acyl-carrier protein] + Malonyl-[acyl-carrier protein] <=> 3-Oxoacyl-[acyl-carrier protein] + CO2 + Acyl-carrier protein (R02768, EC 2.3.1.179, 2.3.1.41). Catalysed by 3-oxoacyl-[acyl-carrier-protein] synthase I: EO087_15955; 3-oxoacyl-[acyl-carrier-protein] synthase II: fabF.

Other genes on the map:
  petA (EO087_04870): ubiquinol-cytochrome c reductase iron-sulfur subunit [K00411; EC 7.1.1.8]
  EO087_04865: cytochrome bc complex cytochrome b subunit [K00412]
  EO087_04860: cytochrome c1 [K00413]
  EO087_13450: acyl-CoA desaturase [K00507; EC 1.14.19.1]
  atpB (EO087_11300): F0F1 ATP synthase subunit [K02108]
  atpE (EO087_11305): F0F1 ATP synthase subunit [K02110]
  atpA (EO087_11320): F0F1 ATP synthase subunit alpha [K02111; EC 7.1.2.2, 7.2.2.1]
  atpD (EO087_11330): F0F1 ATP synthase subunit beta [K02112; EC 7.1.2.2, 7.2.2.1]
  EO087_11315: F0F1 ATP synthase subunit delta [K02113]
  EO087_11335: F0F1 ATP synthase subunit epsilon [K02114]
  atpG (EO087_11325): F0F1 ATP synthase subunit gamma [K02115]
  ctaD (EO087_13635): cytochrome c oxidase subunit I [K02274; EC 7.1.1.9]
  coxB (EO087_13630): cytochrome c oxidase subunit II [K02275; EC 7.1.1.9]
  EO087_13645: cytochrome c oxidase subunit 3 [K02276; EC 7.1.1.9]
  cyoC (EO087_03430): cytochrome o ubiquinol oxidase subunit III [K02299]
  cyoC (EO087_08490): cytochrome o ubiquinol oxidase subunit III [K02299]
  cyoD (EO087_03435): cytochrome o ubiquinol oxidase subunit IV [K02300]
  cyoD (EO087_08485): cytochrome o ubiquinol oxidase subunit IV [K02300]
  EO087_08925: penicillin-binding protein 2 [K03587; EC 3.4.16.4]
  EO087_01145: monofunctional biosynthetic peptidoglycan transglycosylase [K03814; EC 2.4.99.28]
  mrcB (EO087_15680): penicillin-binding protein 1B [K05365; EC 2.4.99.28, 3.4.16.4]
  EO087_09755: penicillin-binding protein 1A [K05366; EC 2.4.99.28, 3.4.16.4]
  pbpC (EO087_08115): penicillin-binding protein 1C [K05367; EC 2.4.99.28]
  mrdA (EO087_01240): penicillin-binding protein 2 [K05515; EC 3.4.16.4]
  EO087_13745: D-alanyl-D-alanine carboxypeptidase [K07258; EC 3.4.16.4]
  EO087_14960: D-alanyl-D-alanine carboxypeptidase [K07258; EC 3.4.16.4]
  dacB (EO087_03020): D-alanyl-D-alanine carboxypeptidase/D-alanyl-D-alanine-endopeptidase [K07259; EC 3.4.16.4, 3.4.21.-]
  EO087_10215: AGE family epimerase/isomerase [K29027; EC 5.3.1.7]

This pathway is Metabolic pathways - Dyella sp. M7H15-1.
KEGG pathway dye01100

Modules complete in this genome:
  Shikimate pathway, phosphoenolpyruvate + erythrose-4P => chorismate (M00022)
  Tryptophan biosynthesis, chorismate => tryptophan (M00023)
  Phenylalanine biosynthesis, chorismate => phenylpyruvate => phenylalanine (M00024)
  Riboflavin biosynthesis, plants and bacteria, GTP => riboflavin/FMN/FAD (M00125)
  C10-C20 isoprenoid biosynthesis, bacteria (M00364)
  Histidine biosynthesis, PRPP => histidine (M00026)
  Ornithine biosynthesis, glutamate => ornithine (M00028)
  Methionine degradation (M00035)
  De novo purine biosynthesis, PRPP + glutamine => IMP (M00048)
  Adenine ribonucleotide biosynthesis, IMP => ADP,ATP (M00049)
  Guanine ribonucleotide biosynthesis, IMP => GDP,GTP (M00050)
  Pyrimidine ribonucleotide biosynthesis, UMP => UDP/UTP,CDP/CTP (M00052)
  Deoxyribonucleotide biosynthesis, ADP/GDP/CDP/UDP => dATP/dGTP/dCTP/dUTP (M00053)
  Methionine salvage pathway (M00034)
  Leucine degradation, leucine => acetoacetate + acetyl-CoA (M00036)
  beta-Oxidation, acyl-CoA synthesis (M00086)
  CMP-KDO biosynthesis, ribulose-5P => CMP-KDO (M00063)
  Cysteine biosynthesis, homocysteine + serine => cysteine (M00338)
  Tyrosine degradation, tyrosine => homogentisate (M00044)
  Histidine degradation, histidine => N-formiminoglutamate => glutamate (M00045)
  NADH:quinone oxidoreductase, prokaryotes (M00144)
  Succinate dehydrogenase, prokaryotes (M00149)
  Citrate cycle, first carbon oxidation, oxaloacetate => 2-oxoglutarate (M00010)
  Citrate cycle, second carbon oxidation, 2-oxoglutarate => oxaloacetate (M00011)
  Pentose phosphate pathway (Pentose phosphate cycle) (M00004)
  PRPP biosynthesis, ribose-5P => PRPP (M00005)
  Pentose phosphate pathway, oxidative phase, glucose-6P => ribulose-5P (M00006)
  Glutathione biosynthesis, glutamate => glutathione (M00118)
  Pentose phosphate pathway, non-oxidative phase, fructose-6P => ribose-5P (M00007)
  Entner-Doudoroff pathway, glucose-6P => glyceraldehyde-3P + pyruvate (M00008)
  Citrate cycle (TCA cycle, Krebs cycle) (M00009)
  Lysine biosynthesis, succinyl-DAP pathway, aspartate => lysine (M00016)
  Threonine biosynthesis, aspartate => homoserine => threonine (M00018)
  Coenzyme A biosynthesis, pantothenate => CoA (M00120)
  Heme biosynthesis, plants and bacteria, glutamate => heme (M00121)
  Biotin biosynthesis, pimeloyl-ACP/CoA => biotin (M00123)
  Cytochrome bc1 complex respiratory unit (M00151)
  Cytochrome c oxidase, prokaryotes (M00155)
  UDP-Glc biosynthesis, Glc => UDP-Glc (M00549)
  Galactonate degradation, De Ley-Doudoroff pathway, galactonate => glycerate-3P (M00552)
  Betaine biosynthesis, choline => betaine (M00555)
  Glycine cleavage system (M00621)
  Cytochrome o ubiquinol oxidase (M00417)
  F-type ATPase, prokaryotes and chloroplasts (M00157)
  Leucine biosynthesis, 2-oxoisovalerate => 2-oxoisocaproate (M00432)
  Fatty acid biosynthesis, initiation (M00082)
  Fatty acid biosynthesis, elongation (M00083)
  CAM (Crassulacean acid metabolism), dark (M00168)
  Pyruvate oxidation, pyruvate => acetyl-CoA (M00307)
  beta-Oxidation (M00087)
  Ketone body biosynthesis, acetyl-CoA => acetoacetate/3-hydroxybutyrate/acetone (M00088)
  Phosphatidylcholine (PC) biosynthesis, PE => PC (M00091)
  Phosphatidylethanolamine (PE) biosynthesis, PA => PS => PE (M00093)
  dTDP-L-Rha biosynthesis, Glc-1P => dTDP-L-Rha (M00793)
  Arginine biosynthesis, glutamate => acetylcitrulline => arginine (M00845)
  Lipoic acid biosynthesis, plants and bacteria, octanoyl-ACP => dihydrolipoyl-E2/H (M00881)
  Pyrimidine deoxyribonucleotide biosynthesis, UDP => dTTP (M00938)
  Proline degradation, proline => glutamate (M00970)
  UDP-GlcNAc biosynthesis, prokaryotes, Fru-6P => UDP-GlcNAc (M00909)
  UDP-MurNAc biosynthesis, Fru-6P => UDP-MurNAc (M00995)
  PreQ1 biosynthesis, GTP => 7-Aminomethyl-7-deazaguanine (M00988)
  UDP-GlcA/GalA biosynthesis, UDP-Glc => UDP-GlcA => UDP-GalA (M00999)
  GDP-D-Rha4N biosynthesis, Fru-6P => GDP-D-Rha4N (M01006)
  UDP-MurNAc biosynthesis, anhMurNAc => UDP-MurNAc (M00996)
  Methylcitrate cycle (M00982)
  GDP-Man biosynthesis, Fru-6P => GDP-Man (M01000)
  GDP-6-deoxy-Tal biosynthesis, GDP-Man => GDP-6-deoxy-Tal (M01019)

Related pathways:
  Glycolysis / Gluconeogenesis; Citrate cycle (TCA cycle); Pentose phosphate pathway; Pentose and glucuronate interconversions; Fructose and mannose metabolism; Galactose metabolism; Ascorbate and aldarate metabolism; Fatty acid biosynthesis; Fatty acid degradation; Ubiquinone and other terpenoid-quinone biosynthesis; Oxidative phosphorylation; Arginine biosynthesis; Purine metabolism; Pyrimidine metabolism; Alanine, aspartate and glutamate metabolism; Glycine, serine and threonine metabolism; Monobactam biosynthesis; Cysteine and methionine metabolism; Valine, leucine and isoleucine degradation; Valine, leucine and isoleucine biosynthesis; Lysine biosynthesis; Lysine degradation; Arginine and proline metabolism; Histidine metabolism; Tyrosine metabolism; Phenylalanine metabolism; Chlorocyclohexane and chlorobenzene degradation; Benzoate degradation; Fluorobenzoate degradation; Tryptophan metabolism; Phenylalanine, tyrosine and tryptophan biosynthesis; Novobiocin biosynthesis; beta-Alanine metabolism; Taurine and hypotaurine metabolism; Selenocompound metabolism; Cyanoamino acid metabolism; D-Amino acid metabolism; Glutathione metabolism; Starch and sucrose metabolism; Amino sugar and nucleotide sugar metabolism; Streptomycin biosynthesis; Polyketide sugar unit biosynthesis; Acarbose and validamycin biosynthesis; Lipopolysaccharide biosynthesis; O-Antigen nucleotide sugar biosynthesis; O-Antigen repeat unit biosynthesis; Exopolysaccharide biosynthesis; Peptidoglycan biosynthesis; Teichoic acid biosynthesis; Glycerolipid metabolism; Inositol phosphate metabolism; Glycerophospholipid metabolism; Ether lipid metabolism; Arachidonic acid metabolism; alpha-Linolenic acid metabolism; Pyruvate metabolism; Toluene degradation; Chloroalkane and chloroalkene degradation; Naphthalene degradation; Glyoxylate and dicarboxylate metabolism; Propanoate metabolism; Styrene degradation; Butanoate metabolism; C5-Branched dibasic acid metabolism; One carbon pool by folate; Methane metabolism; Carbon fixation by Calvin cycle; Other carbon fixation pathways; Thiamine metabolism; Riboflavin metabolism; Vitamin B6 metabolism; Nicotinate and nicotinamide metabolism; Pantothenate and CoA biosynthesis; Biotin metabolism; Lipoic acid metabolism; Folate biosynthesis; Porphyrin metabolism; Terpenoid backbone biosynthesis; Carotenoid biosynthesis; Pinene, camphor and geraniol degradation; Sesquiterpenoid and triterpenoid biosynthesis; Nitrogen metabolism; Sulfur metabolism; Caprolactam degradation; Degradation of flavonoids; Biosynthesis of various plant secondary metabolites; Biosynthesis of unsaturated fatty acids; Biosynthesis of siderophore group nonribosomal peptides
